Pathway: Biosynthesis of amino acids - Beta proteobacterium CB
KEGG pathway bprc01230
Organism: Beta proteobacterium CB (Prokaryotes > Bacteria > Betaproteobacteria > unclassified Betaproteobacteria)
Derived from the reference map by orthology, which does not show that the pathway is active here.
Only part of this genome's gene assignments is listed here.
Class: Pathway map

This map presents a modular architecture of the biosynthesis pathways of twenty amino acids, which may be viewed as consisting of the core part and its extensions. The core part is the KEGG module for conversion of three-carbon compounds from glyceraldehyde-3P to pyruvate, together with the pathways around serine and glycine. This KEGG module is the most conserved one in the KEGG MODULE database and is found in almost all the completely sequenced genomes. The extensions are the pathways containing the reaction modules RM001, RM033, RM032, and RM002 for biosynthesis of branched-chain amino acids (left) and basic amino acids (bottom), and the pathways for biosynthesis of histidine and aromatic amino acids (top right). It is interesting to note that the so-called essential amino acids that cannot be synthesized in human and other organisms generally appear in these extensions. Furthermore, the bottom extension of basic amino acids appears to be most divergent containing multiple pathways for lysine biosynthesis and multiple gene sets for arginine biosynthesis.

Valine/isoleucine biosynthesis, pyruvate => valine / 2-oxobutanoate => isoleucine (module M00019, complete in this genome):
1) Pyruvate => (S)-2-Acetolactate. (S)-2-Acetolactate + CO2 <=> 2 Pyruvate (R00226, EC 2.2.1.6). Catalysed by acetolactate synthase I/II/III large subunit: D521_0323, D521_0733; acetolactate synthase I/III small subunit: ilvH (D521_0734).
2) (S)-2-Acetolactate <=> 3-Hydroxy-3-methyl-2-oxobutanoic acid (R05071, EC 1.1.1.86). Catalysed by ketol-acid reductoisomerase: D521_0735.
3) 3-Hydroxy-3-methyl-2-oxobutanoic acid => (R)-2,3-Dihydroxy-3-methylbutanoate. (R)-2,3-Dihydroxy-3-methylbutanoate + NADP+ <=> 3-Hydroxy-3-methyl-2-oxobutanoic acid + NADPH + H+ (R04440, EC 1.1.1.86). Catalysed by ketol-acid reductoisomerase: D521_0735.
- Alternative to steps 2-3: (S)-2-Acetolactate => (R)-2,3-Dihydroxy-3-methylbutanoate. (R)-2,3-Dihydroxy-3-methylbutanoate + NADP+ <=> (S)-2-Acetolactate + NADPH + H+ (R04439, EC 1.1.1.86). Catalysed by ketol-acid reductoisomerase: D521_0735.
4) (R)-2,3-Dihydroxy-3-methylbutanoate => 3-Methyl-2-oxobutanoic acid. (R)-2,3-Dihydroxy-3-methylbutanoate <=> 3-Methyl-2-oxobutanoic acid + H2O (R04441, EC 4.2.1.9). Catalysed by dihydroxy-acid dehydratase: D521_0544.
5) 3-Methyl-2-oxobutanoic acid <=> L-Valine. L-Valine + 2-Oxoglutarate <=> 3-Methyl-2-oxobutanoic acid + L-Glutamate (R01214, EC 2.6.1.42). Catalysed by branched-chain amino acid aminotransferase: D521_1813.
6) New starting compound: 2-Oxobutanoate => (S)-2-Aceto-2-hydroxybutanoate. Pyruvate + 2-Oxobutanoate <=> (S)-2-Aceto-2-hydroxybutanoate + CO2 (R08648, EC 2.2.1.6). Catalysed by acetolactate synthase I/II/III large subunit: D521_0323, D521_0733; acetolactate synthase I/III small subunit: ilvH.
7) (S)-2-Aceto-2-hydroxybutanoate <=> (R)-3-Hydroxy-3-methyl-2-oxopentanoate (R05069, EC 1.1.1.86). Catalysed by ketol-acid reductoisomerase: D521_0735.
8) (R)-3-Hydroxy-3-methyl-2-oxopentanoate => (R)-2,3-Dihydroxy-3-methylpentanoate. (R)-2,3-Dihydroxy-3-methylpentanoate + NADP+ <=> (R)-3-Hydroxy-3-methyl-2-oxopentanoate + NADPH + H+ (R05068, EC 1.1.1.86). Catalysed by ketol-acid reductoisomerase: D521_0735.
9) (R)-2,3-Dihydroxy-3-methylpentanoate => (S)-3-Methyl-2-oxopentanoic acid. (R)-2,3-Dihydroxy-3-methylpentanoate <=> (S)-3-Methyl-2-oxopentanoic acid + H2O (R05070, EC 4.2.1.9). Catalysed by dihydroxy-acid dehydratase: D521_0544.
10) (S)-3-Methyl-2-oxopentanoic acid <=> L-Isoleucine. L-Isoleucine + 2-Oxoglutarate <=> (S)-3-Methyl-2-oxopentanoic acid + L-Glutamate (R02199, EC 2.6.1.42). Catalysed by branched-chain amino acid aminotransferase: D521_1813.

Lysine biosynthesis, succinyl-DAP pathway, aspartate => lysine (module M00016, complete in this genome):
1) L-Aspartate => 4-Phospho-L-aspartate. ATP + L-Aspartate <=> ADP + 4-Phospho-L-aspartate (R00480, EC 2.7.2.4). Catalysed by aspartate kinase: D521_0868.
2) 4-Phospho-L-aspartate => L-Aspartate 4-semialdehyde. L-Aspartate 4-semialdehyde + Orthophosphate + NADP+ <=> 4-Phospho-L-aspartate + NADPH + H+ (R02291, EC 1.2.1.11). Catalysed by aspartate-semialdehyde dehydrogenase: D521_1002.
3) L-Aspartate 4-semialdehyde => (2S,4S)-4-Hydroxy-2,3,4,5-tetrahydrodipicolinate. Reaction R10147.
4) (2S,4S)-4-Hydroxy-2,3,4,5-tetrahydrodipicolinate => 2,3,4,5-Tetrahydrodipicolinate. 2,3,4,5-Tetrahydrodipicolinate + NAD+ + H2O <=> (2S,4S)-4-Hydroxy-2,3,4,5-tetrahydrodipicolinate + NADH + H+ (R04198, EC 1.17.1.8). Catalysed by 4-hydroxy-tetrahydrodipicolinate reductase: D521_0234. Alternatively: 2,3,4,5-Tetrahydrodipicolinate + NADP+ + H2O <=> (2S,4S)-4-Hydroxy-2,3,4,5-tetrahydrodipicolinate + NADPH + H+ (R04199, EC 1.17.1.8). Catalysed by 4-hydroxy-tetrahydrodipicolinate reductase: D521_0234.
5) 2,3,4,5-Tetrahydrodipicolinate => N-Succinyl-2-L-amino-6-oxoheptanedioate. Succinyl-CoA + 2,3,4,5-Tetrahydrodipicolinate + H2O <=> CoA + N-Succinyl-2-L-amino-6-oxoheptanedioate (R04365, EC 2.3.1.117). Catalysed by 2,3,4,5-tetrahydropyridine-2,6-dicarboxylate N-succinyltransferase: dapD (D521_1268).
6) N-Succinyl-2-L-amino-6-oxoheptanedioate => N-Succinyl-LL-2,6-diaminoheptanedioate. N-Succinyl-LL-2,6-diaminoheptanedioate + 2-Oxoglutarate <=> N-Succinyl-2-L-amino-6-oxoheptanedioate + L-Glutamate (R04475, EC 2.6.1.17). Catalysed by acetylornithine/N-succinyldiaminopimelate aminotransferase: argD (D521_1715).
7) N-Succinyl-LL-2,6-diaminoheptanedioate => LL-2,6-Diaminoheptanedioate. N-Succinyl-LL-2,6-diaminoheptanedioate + H2O <=> Succinate + LL-2,6-Diaminoheptanedioate (R02734, EC 3.5.1.18). Catalysed by succinyl-diaminopimelate desuccinylase: D521_1269.
8) LL-2,6-Diaminoheptanedioate <=> meso-2,6-Diaminoheptanedioate (R02735, EC 5.1.1.7). Catalysed by diaminopimelate epimerase: D521_2008.
9) meso-2,6-Diaminoheptanedioate => L-Lysine. meso-2,6-Diaminoheptanedioate <=> L-Lysine + CO2 (R00451, EC 4.1.1.20). Catalysed by diaminopimelate decarboxylase: D521_0085.

Shikimate pathway, phosphoenolpyruvate + erythrose-4P => chorismate (module M00022, complete in this genome):
1) Phosphoenolpyruvate + D-Erythrose 4-phosphate => 2-Dehydro-3-deoxy-D-arabino-heptonate 7-phosphate. Phosphoenolpyruvate + D-Erythrose 4-phosphate + H2O <=> 2-Dehydro-3-deoxy-D-arabino-heptonate 7-phosphate + Orthophosphate (R01826, EC 2.5.1.54). Catalysed by 3-deoxy-7-phosphoheptulonate synthase: D521_1761.
2) 2-Dehydro-3-deoxy-D-arabino-heptonate 7-phosphate => 3-Dehydroquinate. 2-Dehydro-3-deoxy-D-arabino-heptonate 7-phosphate <=> 3-Dehydroquinate + Orthophosphate (R03083, EC 4.2.3.4). Catalysed by 3-dehydroquinate synthase: D521_0087.
3) 3-Dehydroquinate => 3-Dehydroshikimate. 3-Dehydroquinate <=> 3-Dehydroshikimate + H2O (R03084, EC 4.2.1.10). Catalysed by 3-dehydroquinate dehydratase II: D521_0214.
4) 3-Dehydroshikimate => Shikimate. Shikimate + NADP+ <=> 3-Dehydroshikimate + NADPH + H+ (R02413, EC 1.1.1.25). Catalysed by shikimate dehydrogenase: D521_0220.
5) Shikimate => Shikimate 3-phosphate. ATP + Shikimate <=> ADP + Shikimate 3-phosphate (R02412, EC 2.7.1.71). Catalysed by shikimate kinase: D521_0088.
6) Shikimate 3-phosphate => 5-O-(1-Carboxyvinyl)-3-phosphoshikimate. Phosphoenolpyruvate + Shikimate 3-phosphate <=> Orthophosphate + 5-O-(1-Carboxyvinyl)-3-phosphoshikimate (R03460, EC 2.5.1.19). Catalysed by 3-phosphoshikimate 1-carboxyvinyltransferase: D521_1479.
7) 5-O-(1-Carboxyvinyl)-3-phosphoshikimate => Chorismate. 5-O-(1-Carboxyvinyl)-3-phosphoshikimate <=> Chorismate + Orthophosphate (R01714, EC 4.2.3.5). Catalysed by chorismate synthase: D521_0828.

Tryptophan biosynthesis, chorismate => tryptophan (module M00023, complete in this genome):
1) Chorismate => Anthranilate. Chorismate + Ammonia <=> Anthranilate + Pyruvate + H2O (R00985, EC 4.1.3.27). Catalysed by anthranilate synthase component I: D521_0149; anthranilate synthase component II: D521_0148. Alternatively: Chorismate + L-Glutamine <=> Anthranilate + Pyruvate + L-Glutamate (R00986, EC 4.1.3.27). Catalysed by anthranilate synthase component I: D521_0149; anthranilate synthase component II: D521_0148.
2) Anthranilate => N-(5-Phospho-D-ribosyl)anthranilate. N-(5-Phospho-D-ribosyl)anthranilate + Diphosphate <=> Anthranilate + 5-Phospho-alpha-D-ribose 1-diphosphate (R01073, EC 2.4.2.18). Catalysed by anthranilate phosphoribosyltransferase: trpD (D521_0147).
3) N-(5-Phospho-D-ribosyl)anthranilate <=> 1-(2-Carboxyphenylamino)-1-deoxy-D-ribulose 5-phosphate (R03509, EC 5.3.1.24). Catalysed by phosphoribosylanthranilate isomerase: D521_0999.
4) 1-(2-Carboxyphenylamino)-1-deoxy-D-ribulose 5-phosphate => Indoleglycerol phosphate. 1-(2-Carboxyphenylamino)-1-deoxy-D-ribulose 5-phosphate <=> Indoleglycerol phosphate + CO2 + H2O (R03508, EC 4.1.1.48). Catalysed by indole-3-glycerol phosphate synthase: trpC (D521_0146).
5) Indoleglycerol phosphate => L-Tryptophan. L-Serine + Indoleglycerol phosphate <=> L-Tryptophan + D-Glyceraldehyde 3-phosphate + H2O (R02722, EC 4.2.1.20). Catalysed by tryptophan synthase alpha chain: trpA (D521_0997); tryptophan synthase beta chain: D521_0998.

Histidine biosynthesis, PRPP => histidine (module M00026, complete in this genome):
1) 5-Phospho-alpha-D-ribose 1-diphosphate => 1-(5-Phospho-D-ribosyl)-ATP. 1-(5-Phospho-D-ribosyl)-ATP + Diphosphate <=> ATP + 5-Phospho-alpha-D-ribose 1-diphosphate (R01071, EC 2.4.2.17). Catalysed by ATP phosphoribosyltransferase: hisG (D521_0105); ATP phosphoribosyltransferase regulatory subunit: D521_1067.
2) 1-(5-Phospho-D-ribosyl)-ATP => Phosphoribosyl-AMP. 1-(5-Phospho-D-ribosyl)-ATP + H2O <=> Phosphoribosyl-AMP + Diphosphate (R04035, EC 3.6.1.31). Catalysed by phosphoribosyl-ATP pyrophosphohydrolase: D521_0113.
3) Phosphoribosyl-AMP => 5-(5-Phospho-D-ribosylaminoformimino)-1-(5-phosphoribosyl)-imidazole-4-carboxamide. Phosphoribosyl-AMP + H2O <=> 5-(5-Phospho-D-ribosylaminoformimino)-1-(5-phosphoribosyl)-imidazole-4-carboxamide (R04037, EC 3.5.4.19). Catalysed by phosphoribosyl-AMP cyclohydrolase: D521_0112.
4) 5-(5-Phospho-D-ribosylaminoformimino)-1-(5-phosphoribosyl)-imidazole-4-carboxamide <=> N-(5'-Phospho-D-1'-ribulosylformimino)-5-amino-1-(5''-phospho-D-ribosyl)-4-imidazolecarboxamide (R04640, EC 5.3.1.16). Catalysed by phosphoribosylformimino-5-aminoimidazole carboxamide ribotide isomerase: D521_0110.
5) N-(5'-Phospho-D-1'-ribulosylformimino)-5-amino-1-(5''-phospho-D-ribosyl)-4-imidazolecarboxamide => D-erythro-1-(Imidazol-4-yl)glycerol 3-phosphate. N-(5'-Phospho-D-1'-ribulosylformimino)-5-amino-1-(5''-phospho-D-ribosyl)-4-imidazolecarboxamide + L-Glutamine <=> D-erythro-1-(Imidazol-4-yl)glycerol 3-phosphate + 1-(5'-Phosphoribosyl)-5-amino-4-imidazolecarboxamide + L-Glutamate (R04558, EC 4.3.2.10). Catalysed by imidazole glycerol-phosphate synthase subunit HisF: D521_0111; imidazole glycerol-phosphate synthase subunit HisH: hisH (D521_0109).
6) D-erythro-1-(Imidazol-4-yl)glycerol 3-phosphate => 3-(Imidazol-4-yl)-2-oxopropyl phosphate. D-erythro-1-(Imidazol-4-yl)glycerol 3-phosphate <=> 3-(Imidazol-4-yl)-2-oxopropyl phosphate + H2O (R03457, EC 4.2.1.19). Catalysed by imidazoleglycerol-phosphate dehydratase: hisB (D521_0108).
7) 3-(Imidazol-4-yl)-2-oxopropyl phosphate => L-Histidinol phosphate. Reaction R03243.
8) L-Histidinol phosphate => L-Histidinol. Reaction R03013.
9) L-Histidinol => L-Histidinal. L-Histidinol + NAD+ <=> L-Histidinal + NADH + H+ (R03012, EC 1.1.1.23). Catalysed by histidinol dehydrogenase: D521_0106.
10) L-Histidinal => L-Histidine. L-Histidinal + H2O + NAD+ <=> L-Histidine + NADH + H+ (R01163, EC 1.1.1.23). Catalysed by histidinol dehydrogenase: D521_0106.

Glycolysis, core module involving three-carbon compounds (module M00002, complete in this genome):
1) Glycerone phosphate <=> D-Glyceraldehyde 3-phosphate. D-Glyceraldehyde 3-phosphate <=> Glycerone phosphate (R01015, EC 5.3.1.1). Catalysed by triosephosphate isomerase (TIM): tpiA (D521_0744).
2) D-Glyceraldehyde 3-phosphate <=> 3-Phospho-D-glyceroyl phosphate. D-Glyceraldehyde 3-phosphate + Orthophosphate + NAD+ <=> 3-Phospho-D-glyceroyl phosphate + NADH + H+ (R01061, EC 1.2.1.12). Catalysed by glyceraldehyde 3-phosphate dehydrogenase (phosphorylating): D521_0231.
3) 3-Phospho-D-glyceroyl phosphate <=> 3-Phospho-D-glycerate. ATP + 3-Phospho-D-glycerate <=> ADP + 3-Phospho-D-glyceroyl phosphate (R01512, EC 2.7.2.3). Catalysed by phosphoglycerate kinase: D521_1812.
4) 3-Phospho-D-glycerate <=> 2-Phospho-D-glycerate. 2-Phospho-D-glycerate <=> 3-Phospho-D-glycerate (R01518, EC 5.4.2.11). Catalysed by 2,3-bisphosphoglycerate-dependent phosphoglycerate mutase: gpmA (D521_1946); 2,3-bisphosphoglycerate-dependent phosphoglycerate mutase: D521_2042.
5) 2-Phospho-D-glycerate <=> Phosphoenolpyruvate. 2-Phospho-D-glycerate <=> Phosphoenolpyruvate + H2O (R00658, EC 4.2.1.11). Catalysed by enolase 1/2/3: eno (D521_0942).
6) Phosphoenolpyruvate => Pyruvate. ATP + Pyruvate <=> ADP + Phosphoenolpyruvate (R00200, EC 2.7.1.40). Catalysed by pyruvate kinase: D521_1811.

Threonine biosynthesis, aspartate => homoserine => threonine (module M00018, complete in this genome):
1) L-Aspartate => 4-Phospho-L-aspartate. Reaction R00480 (D521_0868), as in step 1 of module M00016.
2) 4-Phospho-L-aspartate => L-Aspartate 4-semialdehyde. Reaction R02291 (D521_1002), as in step 2 of module M00016.
3) L-Aspartate 4-semialdehyde => L-Homoserine. L-Homoserine + NAD+ <=> L-Aspartate 4-semialdehyde + NADH + H+ (R01773, EC 1.1.1.3). Catalysed by homoserine dehydrogenase: D521_1384. Alternatively: L-Homoserine + NADP+ <=> L-Aspartate 4-semialdehyde + NADPH + H+ (R01775, EC 1.1.1.3). Catalysed by homoserine dehydrogenase: D521_1384.
4) L-Homoserine => O-Phospho-L-homoserine. ATP + L-Homoserine <=> ADP + O-Phospho-L-homoserine (R01771, EC 2.7.1.39). Catalysed by homoserine kinase type II: D521_1702.
5) O-Phospho-L-homoserine => L-Threonine. O-Phospho-L-homoserine + H2O <=> L-Threonine + Orthophosphate (R01466, EC 4.2.3.1). Catalysed by threonine synthase: D521_1383.

Ornithine biosynthesis, glutamate => ornithine (module M00028, complete in this genome):
1) L-Glutamate => N-Acetyl-L-glutamate. Acetyl-CoA + L-Glutamate <=> CoA + N-Acetyl-L-glutamate (R00259, EC 2.3.1.1). Catalysed by glutamate N-acetyltransferase / amino-acid N-acetyltransferase: D521_0180; amino-acid N-acetyltransferase: D521_1051.
2) N-Acetyl-L-glutamate => N-Acetyl-L-glutamate 5-phosphate. ATP + N-Acetyl-L-glutamate <=> ADP + N-Acetyl-L-glutamate 5-phosphate (R02649, EC 2.7.2.8). Catalysed by acetylglutamate kinase: D521_2015.
3) N-Acetyl-L-glutamate 5-phosphate => N-Acetyl-L-glutamate 5-semialdehyde. N-Acetyl-L-glutamate 5-semialdehyde + Orthophosphate + NADP+ <=> N-Acetyl-L-glutamate 5-phosphate + NADPH + H+ (R03443, EC 1.2.1.38). Catalysed by N-acetyl-gamma-glutamyl-phosphate reductase: argC (D521_1878).
4) N-Acetyl-L-glutamate 5-semialdehyde => N-Acetylornithine. N-Acetylornithine + 2-Oxoglutarate <=> N-Acetyl-L-glutamate 5-semialdehyde + L-Glutamate (R02283, EC 2.6.1.11). Catalysed by acetylornithine/N-succinyldiaminopimelate aminotransferase: argD.
5) N-Acetylornithine => L-Ornithine. N-Acetylornithine + L-Glutamate <=> L-Ornithine + N-Acetyl-L-glutamate (R02282, EC 2.3.1.35). Catalysed by glutamate N-acetyltransferase / amino-acid N-acetyltransferase: D521_0180.

Pentose phosphate pathway, non-oxidative phase, fructose-6P => ribose-5P (module M00007, complete in this genome):
1) D-Fructose 6-phosphate + D-Glyceraldehyde 3-phosphate <=> D-Erythrose 4-phosphate + D-Xylulose 5-phosphate (R01067, EC 2.2.1.1). Catalysed by transketolase: D521_0230.
2) D-Erythrose 4-phosphate + D-Fructose 6-phosphate <=> Sedoheptulose 7-phosphate + D-Glyceraldehyde 3-phosphate. Sedoheptulose 7-phosphate + D-Glyceraldehyde 3-phosphate <=> D-Erythrose 4-phosphate + D-Fructose 6-phosphate (R08575, EC 2.2.1.2). Catalysed by transaldolase: D521_1054.
3) Sedoheptulose 7-phosphate + D-Glyceraldehyde 3-phosphate <=> D-Ribose 5-phosphate + D-Xylulose 5-phosphate (R01641, EC 2.2.1.1). Catalysed by transketolase: D521_0230.
4) D-Xylulose 5-phosphate <=> D-Ribulose 5-phosphate. D-Ribulose 5-phosphate <=> D-Xylulose 5-phosphate (R01529, EC 5.1.3.1). Catalysed by ribulose-phosphate 3-epimerase: D521_0150.
5) D-Ribulose 5-phosphate <=> D-Ribose 5-phosphate. D-Ribose 5-phosphate <=> D-Ribulose 5-phosphate (R01056, EC 5.3.1.6). Catalysed by ribose 5-phosphate isomerase A: D521_1053.

Phenylalanine biosynthesis, chorismate => phenylpyruvate => phenylalanine (module M00024, complete in this genome):
1) Chorismate <=> Prephenate (R01715, EC 5.4.99.5). Catalysed by chorismate mutase / prephenate dehydratase: D521_1482.
2) Prephenate => Phenylpyruvate. Prephenate <=> Phenylpyruvate + H2O + CO2 (R01373, EC 4.2.1.51). Catalysed by chorismate mutase / prephenate dehydratase: D521_1482.
3) Phenylpyruvate => L-Phenylalanine. L-Phenylalanine + 2-Oxoglutarate <=> Phenylpyruvate + L-Glutamate (R00694, EC 2.6.1.57). Catalysed by aromatic-amino-acid transaminase: D521_1354.

Tyrosine biosynthesis, chorismate => HPP => tyrosine (module M00025, complete in this genome):
1) Chorismate => Prephenate. Reaction R01715 (D521_1482), as in step 1 of module M00024.
2) Prephenate => 3-(4-Hydroxyphenyl)pyruvate. Prephenate + NAD+ <=> 3-(4-Hydroxyphenyl)pyruvate + CO2 + NADH + H+ (R01728, EC 1.3.1.12). Catalysed by prephenate dehydrogenase: D521_1480.
3) 3-(4-Hydroxyphenyl)pyruvate => L-Tyrosine. L-Tyrosine + 2-Oxoglutarate <=> 3-(4-Hydroxyphenyl)pyruvate + L-Glutamate (R00734, EC 2.6.1.57). Catalysed by aromatic-amino-acid transaminase: D521_1354.

Citrate cycle, first carbon oxidation, oxaloacetate => 2-oxoglutarate (module M00010, complete in this genome):
1) Oxaloacetate + Acetyl-CoA => Citrate. Citrate + CoA <=> Acetyl-CoA + H2O + Oxaloacetate (R00351, EC 2.3.3.1). Catalysed by citrate synthase: gltA (D521_1007).
2) Citrate => Isocitrate. Citrate <=> cis-Aconitate + H2O (R01325, EC 4.2.1.3). Catalysed by aconitate hydratase 2 / 2-methylisocitrate dehydratase: D521_0939. Then: Isocitrate <=> cis-Aconitate + H2O (R01900, EC 4.2.1.3). Catalysed by aconitate hydratase 2 / 2-methylisocitrate dehydratase: D521_0939. Alternatively: Citrate <=> Isocitrate (R01324, EC 4.2.1.3). Catalysed by aconitate hydratase 2 / 2-methylisocitrate dehydratase: D521_0939.
3) Isocitrate => 2-Oxoglutarate. Isocitrate + NADP+ <=> Oxalosuccinate + NADPH + H+ (R01899, EC 1.1.1.42). Catalysed by isocitrate dehydrogenase: D521_0370. Then: Oxalosuccinate <=> 2-Oxoglutarate + CO2 (R00268, EC 1.1.1.42). Catalysed by isocitrate dehydrogenase: D521_0370. Alternatively: Isocitrate + NADP+ <=> 2-Oxoglutarate + CO2 + NADPH + H+ (R00267, EC 1.1.1.42). Catalysed by isocitrate dehydrogenase: D521_0370.

Proline biosynthesis, glutamate => proline (module M00015, complete in this genome):
1) L-Glutamate => L-Glutamyl 5-phosphate. ATP + L-Glutamate <=> ADP + L-Glutamyl 5-phosphate (R00239, EC 2.7.2.11). Catalysed by glutamate 5-kinase: D521_0199.
2) L-Glutamyl 5-phosphate => L-Glutamate 5-semialdehyde. L-Glutamate 5-semialdehyde + Orthophosphate + NADP+ <=> L-Glutamyl 5-phosphate + NADPH + H+ (R03313, EC 1.2.1.41). Catalysed by glutamate-5-semialdehyde dehydrogenase: proA (D521_0238).
3) L-Glutamate 5-semialdehyde => (S)-1-Pyrroline-5-carboxylate. L-Glutamate 5-semialdehyde <=> (S)-1-Pyrroline-5-carboxylate + H2O (R03314). Non-enzymatic.
4) (S)-1-Pyrroline-5-carboxylate => L-Proline. L-Proline + NADP+ <=> (S)-1-Pyrroline-5-carboxylate + NADPH + H+ (R01251, EC 1.5.1.2). Catalysed by pyrroline-5-carboxylate reductase: D521_1767.

Arginine biosynthesis, ornithine => arginine (module M00844, complete in this genome):
1) Carbamoyl phosphate + L-Ornithine => L-Citrulline. Carbamoyl phosphate + L-Ornithine <=> Orthophosphate + L-Citrulline (R01398, EC 2.1.3.3). Catalysed by ornithine carbamoyltransferase: D521_1736.
2) L-Citrulline + L-Aspartate => N-(L-Arginino)succinate. ATP + L-Citrulline + L-Aspartate <=> AMP + Diphosphate + N-(L-Arginino)succinate (R01954, EC 6.3.4.5). Catalysed by argininosuccinate synthase: D521_1735.
3) N-(L-Arginino)succinate => L-Arginine + Fumarate. N-(L-Arginino)succinate <=> Fumarate + L-Arginine (R01086, EC 4.3.2.1). Catalysed by argininosuccinate lyase: D521_0520.

Isoleucine biosynthesis, pyruvate => 2-oxobutanoate (module M00535, partly present):
1) Pyruvate => (R)-2-Methylmalate. Reaction R07399.
2) (R)-2-Methylmalate => 2-Methylmaleate. (R)-2-Methylmalate <=> 2-Methylmaleate + H2O (R03896, EC 4.2.1.35). Catalysed by 3-isopropylmalate/(R)-2-methylmalate dehydratase large subunit: D521_1006; 3-isopropylmalate/(R)-2-methylmalate dehydratase small subunit: leuD (D521_1004).
3) 2-Methylmaleate => D-erythro-3-Methylmalate. 2-Methylmaleate + H2O <=> D-erythro-3-Methylmalate (R03898, EC 4.2.1.35). Catalysed by 3-isopropylmalate/(R)-2-methylmalate dehydratase large subunit: D521_1006; 3-isopropylmalate/(R)-2-methylmalate dehydratase small subunit: leuD.
4) D-erythro-3-Methylmalate => 2-Oxobutanoate. 2-Oxobutanoate + CO2 + NADH + H+ <=> D-erythro-3-Methylmalate + NAD+ (R00994, EC 1.1.1.85). Catalysed by 3-isopropylmalate dehydrogenase: D521_1003.

Serine biosynthesis, glycerate-3P => serine (module M00020, partly present):
1) 3-Phospho-D-glycerate <=> 3-Phosphonooxypyruvate. Reaction R01513.
2) 3-Phosphonooxypyruvate <=> O-Phospho-L-serine. O-Phospho-L-serine + 2-Oxoglutarate <=> 3-Phosphonooxypyruvate + L-Glutamate (R04173, EC 2.6.1.52). Catalysed by phosphoserine aminotransferase: D521_1483.
3) O-Phospho-L-serine => L-Serine. O-Phospho-L-serine + H2O <=> L-Serine + Orthophosphate (R00582, EC 3.1.3.3). Catalysed by phosphoserine phosphatase: D521_0924.

Further reactions:
- L-Homoserine => O-Succinyl-L-homoserine. Succinyl-CoA + L-Homoserine <=> CoA + O-Succinyl-L-homoserine (R01777, EC 2.3.1.46). Catalysed by homoserine O-acetyltransferase/O-succinyltransferase: metX (D521_2013).
- L-Threonine => 2-Oxobutanoate. L-Threonine <=> 2-Oxobutanoate + Ammonia (R00996, EC 4.3.1.19). Catalysed by threonine dehydratase: D521_1895.
- L-Methionine => S-Adenosyl-L-methionine. Orthophosphate + Diphosphate + S-Adenosyl-L-methionine <=> ATP + L-Methionine + H2O (R00177, EC 2.5.1.6). Catalysed by S-adenosylmethionine synthetase: D521_2005.
- S-Adenosyl-L-homocysteine => S-Ribosyl-L-homocysteine. S-Adenosyl-L-homocysteine + H2O <=> S-Ribosyl-L-homocysteine + Adenine (R00194, EC 3.2.2.9). Catalysed by adenosylhomocysteine nucleosidase: D521_0876.
- D-Fructose 1,6-bisphosphate <=> D-Glyceraldehyde 3-phosphate. D-Fructose 1,6-bisphosphate <=> Glycerone phosphate + D-Glyceraldehyde 3-phosphate (R01068, EC 4.1.2.13). Catalysed by fructose-bisphosphate aldolase, class II: D521_1810.
- Prephenate => L-Arogenate. Oxaloacetate + L-Arogenate <=> L-Aspartate + Prephenate (R01731, EC 2.6.1.57). Catalysed by aromatic-amino-acid transaminase: D521_1354.
- L-Arogenate => L-Phenylalanine. L-Arogenate <=> L-Phenylalanine + H2O + CO2 (R00691, EC 4.2.1.51). Catalysed by chorismate mutase / prephenate dehydratase: D521_1482.
- L-Serine => O-Acetyl-L-serine. L-Serine + Acetyl-CoA <=> O-Acetyl-L-serine + CoA (R00586, EC 2.3.1.30). Catalysed by serine O-acetyltransferase: D521_0858.
- D-Ribose 5-phosphate => 5-Phospho-alpha-D-ribose 1-diphosphate. ATP + D-Ribose 5-phosphate <=> AMP + 5-Phospho-alpha-D-ribose 1-diphosphate (R01049, EC 2.7.6.1). Catalysed by ribose-phosphate pyrophosphokinase: D521_1917.
- 3-Methyl-2-oxobutanoic acid => alpha-Isopropylmalate. alpha-Isopropylmalate + CoA <=> Acetyl-CoA + 3-Methyl-2-oxobutanoic acid + H2O (R01213, EC 2.3.3.13). Catalysed by 2-isopropylmalate synthase: D521_0738.
- alpha-Isopropylmalate => (2R,3S)-3-Isopropylmalate. (2R,3S)-3-Isopropylmalate <=> alpha-Isopropylmalate (R10170, EC 4.2.1.33). Catalysed by 3-isopropylmalate/(R)-2-methylmalate dehydratase large subunit: D521_1006; 3-isopropylmalate/(R)-2-methylmalate dehydratase small subunit: leuD.
- (2R,3S)-3-Isopropylmalate => 4-Methyl-2-oxopentanoate. (2R,3S)-3-Isopropylmalate + NAD+ <=> 4-Methyl-2-oxopentanoate + CO2 + NADH + H+ (R10052, EC 1.1.1.85). Catalysed by 3-isopropylmalate dehydrogenase: D521_1003.
- L-Glutamine => L-Glutamate. 2 L-Glutamate + NADP+ <=> L-Glutamine + 2-Oxoglutarate + NADPH + H+ (R00114, EC 1.4.1.13). Catalysed by glutamate synthase (NADPH) large chain: D521_0093; glutamate synthase (NADPH) small chain: D521_0094.
- Glycine <=> L-Serine. 5,10-Methylenetetrahydrofolate + Glycine + H2O <=> Tetrahydrofolate + L-Serine (R00945, EC 2.1.2.1). Catalysed by glycine hydroxymethyltransferase: glyA (D521_0281).
- L-Serine => Pyruvate. L-Serine <=> Pyruvate + Ammonia (R00220, EC 4.3.1.19). Catalysed by threonine dehydratase: D521_1895.
- 2-Oxoglutarate <=> L-Glutamate. L-Alanine + 2-Oxoglutarate <=> Pyruvate + L-Glutamate (R00258, EC 2.6.1.2). Catalysed by alanine-synthesizing transaminase: D521_1385.
- (S)-1-Pyrroline-5-carboxylate => L-Proline. L-Proline + NAD+ <=> (S)-1-Pyrroline-5-carboxylate + NADH + H+ (R01248, EC 1.5.1.2). Catalysed by pyrroline-5-carboxylate reductase: D521_1767.
- O-Acetyl-L-serine => S-Sulfo-L-cysteine. O-Acetyl-L-serine + Thiosulfate <=> S-Sulfo-L-cysteine + Acetate (R03132, EC 2.5.1.144). Catalysed by S-sulfo-L-cysteine synthase (O-acetyl-L-serine-dependent): D521_1467.
- L-Histidinol => L-Histidine. L-Histidinol + 2 NAD+ + H2O <=> L-Histidine + 2 NADH + 2 H+ (R01158, EC 1.1.1.23). Catalysed by histidinol dehydrogenase: D521_0106.
- L-Leucine <=> 4-Methyl-2-oxopentanoate. L-Leucine + 2-Oxoglutarate <=> 4-Methyl-2-oxopentanoate + L-Glutamate (R01090, EC 2.6.1.42). Catalysed by branched-chain amino acid aminotransferase: D521_1813.

Modules complete in this genome:
- Valine/isoleucine biosynthesis, pyruvate => valine / 2-oxobutanoate => isoleucine (M00019)
- Shikimate pathway, phosphoenolpyruvate + erythrose-4P => chorismate (M00022)
- Tryptophan biosynthesis, chorismate => tryptophan (M00023)
- Phenylalanine biosynthesis, chorismate => phenylpyruvate => phenylalanine (M00024)
- Tyrosine biosynthesis, chorismate => HPP => tyrosine (M00025)
- Histidine biosynthesis, PRPP => histidine (M00026)
- Ornithine biosynthesis, glutamate => ornithine (M00028)
- Citrate cycle, first carbon oxidation, oxaloacetate => 2-oxoglutarate (M00010)
- Glycolysis, core module involving three-carbon compounds (M00002)
- PRPP biosynthesis, ribose-5P => PRPP (M00005)
- Pentose phosphate pathway, non-oxidative phase, fructose-6P => ribose-5P (M00007)
- Proline biosynthesis, glutamate => proline (M00015)
- Lysine biosynthesis, succinyl-DAP pathway, aspartate => lysine (M00016)
- Threonine biosynthesis, aspartate => homoserine => threonine (M00018)
- Isoleucine biosynthesis, threonine => 2-oxobutanoate => isoleucine (M00570)
- Leucine biosynthesis, 2-oxoisovalerate => 2-oxoisocaproate (M00432)
- Arginine biosynthesis, ornithine => arginine (M00844)
